One subsystem of Oleispira_sp_MAG_04_testmultiplegenomes (TheMEMOLab/SalmonMicrobialGenomeAtlas_SMGA), a genome-scale metabolic model of an organism or community that the file does not name: 4 reactions and 4 genes.
The model file names no subsystems; reactions are grouped by the subsystem or pathway that their identifiers have in BiGG, VMH, KEGG or MetaCyc, so a group may be only a fragment of its pathway.

- UDPglucose ⇌ UDPgalactose in the cytosol. UDP glucose 4 epimerase (EC 5.1.3.2), encoded by Oleispira_sp._MAG_04__testmultiplegenomes.RAST.CDS.1819 or Oleispira_sp._MAG_04__testmultiplegenomes.RAST.CDS.3674.
- UDPglucose + Alpha-D-Galactose 1-phosphate ⇌ D-Glucose 1-phosphate + UDPgalactose in the cytosol. UDP glucose alpha D galactose 1 phosphate uridylyltransferase (EC 2.7.7.12), encoded by Oleispira_sp._MAG_04__testmultiplegenomes.RAST.CDS.485.
- UTP + Alpha-D-Galactose 1-phosphate → Diphosphate + UDPgalactose in the cytosol. UTP alpha D galactose 1 phosphate uridylyltransferase (EC 2.7.7.10), encoded by Oleispira_sp._MAG_04__testmultiplegenomes.RAST.CDS.485.
- nprsphis + Galactitol ⇌ phis + Galactitol 1-phosphate in the cytosol. Protein Npai phosphohistidine sugar Npai phosphotransferase (EC 2.7.1.69), encoded by Oleispira_sp._MAG_04__testmultiplegenomes.RAST.CDS.400.

Genes: Oleispira_sp._MAG_04__testmultiplegenomes.RAST.CDS.1819, Oleispira_sp._MAG_04__testmultiplegenomes.RAST.CDS.3674, Oleispira_sp._MAG_04__testmultiplegenomes.RAST.CDS.485, Oleispira_sp._MAG_04__testmultiplegenomes.RAST.CDS.400

Subsystem: Galactose metabolism